Pathway: Biosynthesis of secondary metabolites - Streptomyces nigrescens (part 4 of 4)
KEGG pathway snig01110
Organism: Streptomyces nigrescens (Prokaryotes > Bacteria > Actinomycetota > Streptomyces)
Genes are placed on KEGG's reference pathway by orthology. The organism may not use every step.

Further reactions:
  1-Deoxypentalenate <=> Pentalenate. 1-Deoxypentalenate + Reduced ferredoxin + Oxygen <=> Pentalenate + Oxidized ferredoxin + H2O (R10158, EC 1.14.15.11). Catalysed by pentalenic acid synthase: HEK616_46830.
  Indole <=> L-Tryptophan. L-Serine + Indole <=> L-Tryptophan + H2O (R00674, EC 4.2.1.20). Catalysed by tryptophan synthase alpha chain: trpA; tryptophan synthase beta chain: trpB.
  L-Arginine <=> Urea + L-Ornithine. L-Arginine + H2O <=> L-Ornithine + Urea (R00551, EC 3.5.3.1). Catalysed by arginase: HEK616_80900.
  L-Arginine <=> L-Citrulline. L-Arginine + H2O <=> L-Citrulline + Ammonia (R00552, EC 3.5.3.6). Catalysed by arginine deiminase: arcA (HEK616_51050).
  L-Arginine <=> Agmatine. L-Arginine <=> Agmatine + CO2 (R00566, EC 4.1.1.19). Catalysed by arginine decarboxylase: ldcC (HEK616_35810).
  Agmatine <=> Putrescine. Agmatine + H2O <=> Putrescine + Urea (R01157, EC 3.5.3.11). Catalysed by agmatinase: speB_2 (HEK616_51270).
  Agmatine <=> N-Carbamoylputrescine. Agmatine + H2O <=> N-Carbamoylputrescine + Ammonia (R01416, EC 3.5.3.12). Catalysed by agmatine deiminase: HEK616_49300, aguA (HEK616_55040).
  Propanoyl-CoA <=> (S)-Methylmalonyl-CoA. ATP + Propanoyl-CoA + HCO3- <=> ADP + Orthophosphate + (S)-Methylmalonyl-CoA (R01859, EC 6.4.1.3). Catalysed by acetyl-CoA/propionyl-CoA/long-chain acyl-CoA carboxylase, biotin carboxylase, biotin carboxyl carrier protein: HEK616_60970; propionyl-CoA/long-chain acyl-CoA carboxylase carboxyl transferase subunit: HEK616_60860; acyl-CoA carboxylase epsilon subunit: HEK616_60870.
  Prephenate <=> 3-(4-Hydroxyphenyl)pyruvate. Prephenate + NAD+ <=> 3-(4-Hydroxyphenyl)pyruvate + CO2 + NADH + H+ (R01728, EC 1.3.1.12). Catalysed by prephenate dehydrogenase: HEK616_17370, HEK616_29460, HEK616_51610.
  Demethylphosphinothricin <=> N-Acetyldemethylphosphinothricin. Demethylphosphinothricin + Acetyl-CoA <=> N-Acetyldemethylphosphinothricin + CoA (R08871, EC 2.3.1.183). Catalysed by phosphinothricin acetyltransferase: bar (HEK616_00970).
  N-Acetylphosphinothricin <=> L-Phosphinothricin. Acetyl-CoA + L-Phosphinothricin <=> CoA + N-Acetylphosphinothricin (R08938, EC 2.3.1.183). Catalysed by phosphinothricin acetyltransferase: bar.
  Isocitrate <=> Oxalosuccinate. Isocitrate + NADP+ <=> Oxalosuccinate + NADPH + H+ (R01899, EC 1.1.1.42). Catalysed by isocitrate dehydrogenase: HEK616_21470.
  Oxalosuccinate <=> 2-Oxoglutarate. Oxalosuccinate <=> 2-Oxoglutarate + CO2 (R00268, EC 1.1.1.42). Catalysed by isocitrate dehydrogenase: HEK616_21470.
  (S)-Malate <=> Fumarate. (S)-Malate <=> Fumarate + H2O (R01082, EC 4.2.1.2). Catalysed by fumarate hydratase, class I: HEK616_59960; fumarate hydratase, class II: fumC (HEK616_59970).
  alpha-D-Glucose 6-phosphate <=> beta-D-Glucose 6-phosphate (R02739, EC 5.3.1.9). Catalysed by glucose-6-phosphate isomerase: pgi2 (HEK616_15660).
  beta-D-Glucose 6-phosphate <=> D-Glucono-1,5-lactone 6-phosphate. beta-D-Glucose 6-phosphate + NADP+ <=> D-Glucono-1,5-lactone 6-phosphate + NADPH + H+ (R02736, EC 1.1.1.363, 1.1.1.49). Catalysed by glucose-6-phosphate 1-dehydrogenase: zwf (HEK616_15690).
  D-Glucono-1,5-lactone 6-phosphate <=> 6-Phospho-D-gluconate. D-Glucono-1,5-lactone 6-phosphate + H2O <=> 6-Phospho-D-gluconate (R02035, EC 3.1.1.31). Catalysed by 6-phosphogluconolactonase: pgl (HEK616_15670); 6-phosphogluconolactonase: HEK616_44920.
  6-Phospho-D-gluconate <=> D-Ribulose 5-phosphate. 6-Phospho-D-gluconate + NADP+ <=> D-Ribulose 5-phosphate + CO2 + NADPH + H+ (R01528, EC 1.1.1.44). Catalysed by 6-phosphogluconate dehydrogenase: gnd (HEK616_36930), HEK616_69710.
  6-Phospho-D-gluconate <=> D-Ribulose 5-phosphate. 6-Phospho-D-gluconate + NAD+ <=> D-Ribulose 5-phosphate + CO2 + NADH + H+ (R10221, EC 1.1.1.343). Catalysed by 6-phosphogluconate dehydrogenase: gnd, HEK616_69710.
  beta-D-Glucose 6-phosphate <=> D-Glucono-1,5-lactone 6-phosphate. beta-D-Glucose 6-phosphate + NAD+ <=> D-Glucono-1,5-lactone 6-phosphate + NADH + H+ (R10907, EC 1.1.1.363). Catalysed by glucose-6-phosphate 1-dehydrogenase: zwf.
  alpha-D-Glucose 6-phosphate <=> beta-D-Fructose 6-phosphate (R02740, EC 5.3.1.9). Catalysed by glucose-6-phosphate isomerase: pgi2.
  alpha-D-Glucose 6-phosphate <=> D-Fructose 6-phosphate (R13199, EC 5.3.1.9). Catalysed by glucose-6-phosphate isomerase: pgi2.
  D-Glucose 6-phosphate <=> D-Glucose. ATP + D-Glucose <=> ADP + D-Glucose 6-phosphate (R00299, EC 2.7.1.2). Catalysed by glucokinase: glkA (HEK616_13700), HEK616_21730, HEK616_48490, HEK616_63700.
  D-Glucono-1,5-lactone <=> D-Gluconic acid. D-Glucono-1,5-lactone + H2O <=> D-Gluconic acid (R01519, EC 3.1.1.17). Catalysed by gluconolactonase: HEK616_76830.
  D-Gluconic acid <=> 6-Phospho-D-gluconate. ATP + D-Gluconic acid <=> ADP + 6-Phospho-D-gluconate (R01737, EC 2.7.1.12). Catalysed by gluconokinase: HEK616_61470.
  D-Glucose 6-phosphate <=> D-Fructose 6-phosphate (R00771, EC 5.3.1.9). Catalysed by glucose-6-phosphate isomerase: pgi2.
  D-Glucose 6-phosphate <=> 1D-myo-Inositol 3-phosphate (R07324, EC 5.5.1.4). Catalysed by myo-inositol-1-phosphate synthase: HEK616_69480.
  1D-myo-Inositol 3-phosphate <=> myo-Inositol. 1D-myo-Inositol 3-phosphate + H2O <=> myo-Inositol + Orthophosphate (R01187, EC 3.1.3.25). Catalysed by myo-inositol-1(or 4)-monophosphatase: HEK616_52130, HEK616_77440.
  myo-Inositol <=> 2,4,6/3,5-Pentahydroxycyclohexanone. myo-Inositol + NAD+ <=> 2,4,6/3,5-Pentahydroxycyclohexanone + NADH + H+ (R01183, EC 1.1.1.18). Catalysed by myo-inositol 2-dehydrogenase / D-chiro-inositol 1-dehydrogenase: iolG_1 (HEK616_06180), iolG_2 (HEK616_06230).
  Starch <=> D-Glucose 1-phosphate. Starch + Orthophosphate <=> Amylose + D-Glucose 1-phosphate (R02111, EC 2.4.1.1). Catalysed by 4-alpha-glucanotransferase: HEK616_07460; pullulanase: HEK616_12670.
  Starch <=> Maltose + Dextrin. Starch <=> Dextrin + Maltose (R02112, EC 3.2.1.1). Catalysed by alpha-amylase: HEK616_43920; maltose alpha-D-glucosyltransferase / alpha-amylase: HEK616_56430.
  Maltodextrin <=> Maltose. Maltodextrin + H2O <=> Maltose (R11262, EC 3.2.1.1). Catalysed by alpha-amylase: HEK616_43920; maltose alpha-D-glucosyltransferase / alpha-amylase: HEK616_56430.
  O-Succinyl-L-homoserine <=> Succinate + L-Cystathionine. O-Succinyl-L-homoserine + L-Cysteine <=> L-Cystathionine + Succinate (R03260, EC 2.5.1.48). Catalysed by cystathionine gamma-synthase: HEK616_60620, HEK616_75380.
  Succinate <=> Succinyl-CoA. ATP + Succinate + CoA <=> ADP + Orthophosphate + Succinyl-CoA (R00405, EC 6.2.1.5). Catalysed by succinyl-CoA synthetase alpha subunit: HEK616_62280; succinyl-CoA synthetase beta subunit: sucC1 (HEK616_62290).
  Succinate <=> Fumarate. Quinone + Succinate <=> Hydroquinone + Fumarate (R02164, EC 1.3.5.1). Catalysed by succinate dehydrogenase flavoprotein subunit: sdhA_1 (HEK616_14550), sdhA_2 (HEK616_59570), HEK616_61590; succinate dehydrogenase iron-sulfur subunit: HEK616_14540, HEK616_59580, HEK616_61600; succinate dehydrogenase cytochrome b subunit: HEK616_14560, HEK616_61570; succinate dehydrogenase membrane anchor subunit: HEK616_61580.
  L-Threonine <=> Glycine. L-Threonine <=> Glycine + Acetaldehyde (R00751, EC 4.1.2.48). Catalysed by threonine aldolase: HEK616_21610.
  L-Threonine <=> 2-Oxobutanoate. L-Threonine <=> 2-Oxobutanoate + Ammonia (R00996, EC 4.3.1.19). Catalysed by threonine dehydratase: HEK616_33470, HEK616_60580.
  dTDP-3-amino-2,3,6-trideoxy-4-keto-D-glucose <=> dTDP-3-amino-2,3,6-trideoxy-C-methyl-D-erythro-hexopyranos-4-ulose. dTDP-3-amino-2,3,6-trideoxy-4-keto-D-glucose + S-Adenosyl-L-methionine <=> dTDP-3-amino-2,3,6-trideoxy-C-methyl-D-erythro-hexopyranos-4-ulose + S-Adenosyl-L-homocysteine (R06627). Catalysed by methylation protein EvaC: HEK616_47290.
  dTDP-3-amino-2,3,6-trideoxy-C-methyl-D-erythro-hexopyranos-4-ulose <=> dTDP-L-4-oxovancosamine (R06628, EC 5.1.3.-). Catalysed by 5-epimerase: rfbC.
  dTDP-3-amino-2,3,6-trideoxy-4-keto-D-glucose <=> dTDP-3-amino-4-oxo-2,3,6-trideoxy-L-allose (R11138). Catalysed by 5-epimerase: rfbC.
  gamma-Carotene <=> Chlorobactene. gamma-Carotene + 2 Acceptor <=> Chlorobactene + 2 Reduced acceptor (R07541, EC 1.3.99.39). Catalysed by carotenoid phi-ring synthase / carotenoid chi-ring synthase: crtU (HEK616_76690).
  Penicillin <=> 6-Aminopenicillanate. Penicillin + H2O <=> Carboxylate + 6-Aminopenicillanate (R02170, EC 3.5.1.11). Catalysed by penicillin G amidase: HEK616_01300.
  Penicillin <=> Penicilloic acid. Penicillin + H2O <=> Penicilloic acid (R06363, EC 3.5.2.6). Catalysed by beta-lactamase class A: HEK616_37640.
  Fe-coproporphyrin III <=> Coproporphyrin III. Fe-coproporphyrin III + 2 H+ <=> Coproporphyrin III + Fe2+ (R11329, EC 4.99.1.9). Catalysed by protoporphyrin/coproporphyrin ferrochelatase: hemH.
  Aminofructose 6-phosphate <=> Iminoerythrose 4-phosphate. Aminofructose 6-phosphate + D-Ribose 5-phosphate <=> Iminoerythrose 4-phosphate + Sedoheptulose 7-phosphate (R06590, EC 2.2.1.1). Catalysed by transketolase: HEK616_15710, HEK616_45260, HEK616_45270, tktA.
  Cadaverine <=> 5-Aminopentanal. Cadaverine + H2O + Oxygen <=> 5-Aminopentanal + Ammonia + Hydrogen peroxide (R06740, EC 1.4.3.21). Catalysed by primary-amine oxidase: HEK616_50150.
  AMP <=> ADP. ATP + AMP <=> 2 ADP (R00127, EC 2.7.4.3). Catalysed by adenylate kinase: adk (HEK616_74200).
  IMP <=> 1-(5'-Phosphoribosyl)-5-formamido-4-imidazolecarboxamide. IMP + H2O <=> 1-(5'-Phosphoribosyl)-5-formamido-4-imidazolecarboxamide (R01127, EC 3.5.4.10). Catalysed by phosphoribosylaminoimidazolecarboxamide formyltransferase / IMP cyclohydrolase: purH (HEK616_62230).
  IMP <=> Xanthosine 5'-phosphate. IMP + NAD+ + H2O <=> Xanthosine 5'-phosphate + NADH + H+ (R01130, EC 1.1.1.205). Catalysed by IMP dehydrogenase: HEK616_34250, guaB (HEK616_74660), HEK616_74670.
  Xanthosine 5'-phosphate <=> Xanthine. Xanthosine 5'-phosphate + Diphosphate <=> Xanthine + 5-Phospho-alpha-D-ribose 1-diphosphate (R02142, EC 2.4.2.8). Catalysed by hypoxanthine phosphoribosyltransferase: HEK616_65900.
  Xanthosine 5'-phosphate <=> Xanthosine. Xanthosine 5'-phosphate + H2O <=> Xanthosine + Orthophosphate (R02719, EC 3.1.3.5). Catalysed by 5'-nucleotidase: HEK616_19940, HEK616_64270; 5'-nucleotidase: HEK616_05100.
  Xanthosine <=> Xanthine. Xanthosine + Orthophosphate <=> Xanthine + alpha-D-Ribose 1-phosphate (R02297, EC 2.4.2.1). Catalysed by purine-nucleoside phosphorylase: HEK616_61030.
  Sulfate <=> Adenylyl sulfate. ATP + Sulfate <=> Diphosphate + Adenylyl sulfate (R00529, EC 2.7.7.4). Catalysed by sulfate adenylyltransferase subunit 1: HEK616_49930; sulfate adenylyltransferase subunit 2: HEK616_49920.
  L-Asparagine <=> L-Aspartate. ATP + L-Aspartate + L-Glutamine + H2O <=> AMP + Diphosphate + L-Asparagine + L-Glutamate (R00578, EC 6.3.5.4). Catalysed by asparagine synthase (glutamine-hydrolysing): HEK616_04160, asnB_1 (HEK616_17820), HEK616_31760, asnB_2 (HEK616_36580).
  Ethanol <=> Acetaldehyde. Ethanol + NADP+ <=> Acetaldehyde + NADPH + H+ (R00746, EC 1.1.1.2). Catalysed by alcohol dehydrogenase (NADP+): HEK616_67750.
  Ethanol <=> Acetaldehyde. Ethanol + NAD+ <=> Acetaldehyde + NADH + H+ (R00754, EC 1.1.1.1). Catalysed by alcohol dehydrogenase: HEK616_22670; S-(hydroxymethyl)glutathione dehydrogenase / alcohol dehydrogenase: HEK616_11880, HEK616_18120; alcohol dehydrogenase, propanol-preferring: adh (HEK616_26080).
  5-Phosphoribosylamine <=> 5-Phospho-alpha-D-ribose 1-diphosphate. 5-Phosphoribosylamine + Diphosphate + L-Glutamate <=> L-Glutamine + 5-Phospho-alpha-D-ribose 1-diphosphate + H2O (R01072, EC 2.4.2.14). Catalysed by amidophosphoribosyltransferase: purF_1 (HEK616_18340), purF_2 (HEK616_72130).
  L-Leucine <=> 4-Methyl-2-oxopentanoate. L-Leucine + 2-Oxoglutarate <=> 4-Methyl-2-oxopentanoate + L-Glutamate (R01090, EC 2.6.1.42). Catalysed by branched-chain amino acid aminotransferase: HEK616_20140, ilvE.
  Butanoyl-CoA <=> Crotonoyl-CoA. Butanoyl-CoA + FAD <=> FADH2 + Crotonoyl-CoA (R01175, EC 1.3.8.7). Catalysed by acyl-CoA dehydrogenase: HEK616_18490, acd_1 (HEK616_25940), acd_2 (HEK616_27280), HEK616_27530, HEK616_50910.
  alpha-D-Glucose <=> beta-D-Glucose (R01602, EC 5.1.3.3). Catalysed by aldose 1-epimerase: HEK616_10810, HEK616_71790.
  beta-D-Glucose <=> beta-D-Glucose 6-phosphate. ATP + beta-D-Glucose <=> ADP + beta-D-Glucose 6-phosphate (R01600, EC 2.7.1.2). Catalysed by glucokinase: glkA, HEK616_21730, HEK616_48490, HEK616_63700.
  beta-D-Glucose <=> beta-D-Glucose 6-phosphate. Polyphosphate + beta-D-Glucose <=> Polyphosphate + beta-D-Glucose 6-phosphate (R02187, EC 2.7.1.63). Catalysed by polyphosphate glucokinase: HEK616_59860.
  Apo-[acyl-carrier protein] <=> Acyl-carrier protein. CoA + Apo-[acyl-carrier protein] <=> Adenosine 3',5'-bisphosphate + Acyl-carrier protein (R01625, EC 2.7.8.7). Catalysed by holo-[acyl-carrier protein] synthase: acpS (HEK616_74390).
  alpha-D-Glucose <=> alpha-D-Glucose 6-phosphate. ATP + alpha-D-Glucose <=> ADP + alpha-D-Glucose 6-phosphate (R01786, EC 2.7.1.2). Catalysed by glucokinase: glkA, HEK616_21730, HEK616_48490, HEK616_63700.
  (S)-3-Hydroxybutanoyl-CoA <=> Acetoacetyl-CoA. (S)-3-Hydroxybutanoyl-CoA + NAD+ <=> Acetoacetyl-CoA + NADH + H+ (R01975, EC 1.1.1.35). Catalysed by 3-hydroxyacyl-CoA dehydrogenase / enoyl-CoA hydratase / 3-hydroxybutyryl-CoA epimerase: HEK616_45960.
  alpha-D-Glucose <=> alpha-D-Glucose 6-phosphate. Polyphosphate + alpha-D-Glucose <=> Polyphosphate + alpha-D-Glucose 6-phosphate (R02189, EC 2.7.1.63). Catalysed by polyphosphate glucokinase: HEK616_59860.
  Streptomycin 6-phosphate <=> Streptomycin. Streptomycin 6-phosphate + H2O <=> Streptomycin + Orthophosphate (R02228, EC 3.1.3.39). Catalysed by streptomycin-6-phosphatase: phoA (HEK616_79010).
  N-Acetylornithine <=> N-Acetyl-L-glutamate 5-semialdehyde. N-Acetylornithine + 2-Oxoglutarate <=> N-Acetyl-L-glutamate 5-semialdehyde + L-Glutamate (R02283, EC 2.6.1.11). Catalysed by acetylornithine/N-succinyldiaminopimelate aminotransferase: argD (HEK616_19860).
  Prunasin <=> Mandelonitrile. Prunasin + H2O <=> Mandelonitrile + D-Glucose (R02558, EC 3.2.1.21). Catalysed by beta-glucosidase: bglX; beta-glucosidase: HEK616_08770, HEK616_41570.
  Prunasin <=> Amygdalin. Prunasin + D-Glucose <=> Amygdalin + H2O (R02985, EC 3.2.1.21). Catalysed by beta-glucosidase: bglX; beta-glucosidase: HEK616_08770, HEK616_41570.
  (S)-3-Hydroxybutanoyl-CoA <=> Crotonoyl-CoA. (S)-3-Hydroxybutanoyl-CoA <=> Crotonoyl-CoA + H2O (R03026, EC 4.2.1.17). Catalysed by enoyl-CoA hydratase: HEK616_56290; 3-hydroxyacyl-CoA dehydrogenase / enoyl-CoA hydratase / 3-hydroxybutyryl-CoA epimerase: HEK616_45960.
  (S)-2-Methylbutanoyl-CoA <=> 2-Methylbut-2-enoyl-CoA. (S)-2-Methylbutanoyl-CoA + Acceptor <=> 2-Methylbut-2-enoyl-CoA + Reduced acceptor (R03172, EC 1.3.8.5, 1.3.8.7). Catalysed by acyl-CoA dehydrogenase: HEK616_18490, acd_1, acd_2, HEK616_27530, HEK616_50910; short-chain 2-methylacyl-CoA dehydrogenase: HEK616_05760.
  Links (S)-2-Methylbutanoyl-CoA and CoA. (S)-2-Methylbutanoyl-CoA + Enzyme N6-(dihydrolipoyl)lysine <=> CoA + [Dihydrolipoyllysine-residue (2-methylpropanoyl)transferase] S-(2-methylbutanoyl)dihydrolipoyllysine (R03174, EC 2.3.1.168). Catalysed by 2-oxoisovalerate dehydrogenase E2 component (dihydrolipoyl transacylase): HEK616_70220, HEK616_70360.
  (S,S)-Butane-2,3-diol <=> (S)-Acetoin. (S,S)-Butane-2,3-diol + NAD+ <=> (S)-Acetoin + NADH + H+ (R03707, EC 1.1.1.76). Catalysed by meso-butanediol dehydrogenase / (S,S)-butanediol dehydrogenase / diacetyl reductase: HEK616_25420, HEK616_37320.
  5-Phosphoribosylamine <=> 5'-Phosphoribosylglycinamide. ATP + 5-Phosphoribosylamine + Glycine <=> ADP + Orthophosphate + 5'-Phosphoribosylglycinamide (R04144, EC 6.3.4.13). Catalysed by phosphoribosylamine---glycine ligase: purD (HEK616_72010).
  5'-Phosphoribosylglycinamide <=> 5'-Phosphoribosyl-N-formylglycinamide. 10-Formyltetrahydrofolate + 5'-Phosphoribosylglycinamide <=> Tetrahydrofolate + 5'-Phosphoribosyl-N-formylglycinamide (R04325, EC 2.1.2.2). Catalysed by phosphoribosylglycinamide formyltransferase 1: purN_1 (HEK616_18270), purN_2 (HEK616_62240).
  5'-Phosphoribosyl-N-formylglycinamide <=> 2-(Formamido)-N1-(5'-phosphoribosyl)acetamidine. ATP + 5'-Phosphoribosyl-N-formylglycinamide + L-Glutamine + H2O <=> ADP + Orthophosphate + 2-(Formamido)-N1-(5'-phosphoribosyl)acetamidine + L-Glutamate (R04463, EC 6.3.5.3). Catalysed by phosphoribosylformylglycinamidine synthase subunit PurS: purS_1 (HEK616_18300), purS_2 (HEK616_72080); phosphoribosylformylglycinamidine synthase subunit PurQ / glutaminase: purQ_1, purQ_2; phosphoribosylformylglycinamidine synthase subunit PurL: purL_1 (HEK616_18280), purL_2 (HEK616_72100).
  2-(Formamido)-N1-(5'-phosphoribosyl)acetamidine <=> Aminoimidazole ribotide. ATP + 2-(Formamido)-N1-(5'-phosphoribosyl)acetamidine <=> ADP + Orthophosphate + Aminoimidazole ribotide (R04208, EC 6.3.3.1). Catalysed by phosphoribosylformylglycinamidine cyclo-ligase: purM_1 (HEK616_18440), purM_2 (HEK616_72140).
  Aminoimidazole ribotide <=> 5-Carboxyamino-1-(5-phospho-D-ribosyl)imidazole. ATP + Aminoimidazole ribotide + HCO3- <=> ADP + Orthophosphate + 5-Carboxyamino-1-(5-phospho-D-ribosyl)imidazole (R07404, EC 6.3.4.18). Catalysed by 5-(carboxyamino)imidazole ribonucleotide synthase: purK (HEK616_03140).
  5-Carboxyamino-1-(5-phospho-D-ribosyl)imidazole <=> 1-(5-Phospho-D-ribosyl)-5-amino-4-imidazolecarboxylate (R07405, EC 5.4.99.18). Catalysed by 5-(carboxyamino)imidazole ribonucleotide mutase: purE (HEK616_03150).
  1-(5-Phospho-D-ribosyl)-5-amino-4-imidazolecarboxylate <=> 1-(5'-Phosphoribosyl)-5-amino-4-(N-succinocarboxamide)-imidazole. ATP + 1-(5-Phospho-D-ribosyl)-5-amino-4-imidazolecarboxylate + L-Aspartate <=> ADP + Orthophosphate + 1-(5'-Phosphoribosyl)-5-amino-4-(N-succinocarboxamide)-imidazole (R04591, EC 6.3.2.6). Catalysed by phosphoribosylaminoimidazole-succinocarboxamide synthase: purC (HEK616_72060).
  1-(5'-Phosphoribosyl)-5-amino-4-(N-succinocarboxamide)-imidazole <=> 1-(5'-Phosphoribosyl)-5-amino-4-imidazolecarboxamide. 1-(5'-Phosphoribosyl)-5-amino-4-(N-succinocarboxamide)-imidazole <=> Fumarate + 1-(5'-Phosphoribosyl)-5-amino-4-imidazolecarboxamide (R04559, EC 4.3.2.2). Catalysed by adenylosuccinate lyase: HEK616_40030.
  1-(5'-Phosphoribosyl)-5-amino-4-imidazolecarboxamide <=> 1-(5'-Phosphoribosyl)-5-formamido-4-imidazolecarboxamide. 10-Formyltetrahydrofolate + 1-(5'-Phosphoribosyl)-5-amino-4-imidazolecarboxamide <=> Tetrahydrofolate + 1-(5'-Phosphoribosyl)-5-formamido-4-imidazolecarboxamide (R04560, EC 2.1.2.3). Catalysed by phosphoribosylaminoimidazolecarboxamide formyltransferase / IMP cyclohydrolase: purH.
  (2S,3S)-3-Hydroxy-2-methylbutanoyl-CoA <=> 2-Methylacetoacetyl-CoA. (2S,3S)-3-Hydroxy-2-methylbutanoyl-CoA + NAD+ <=> 2-Methylacetoacetyl-CoA + NADH + H+ (R04203, EC 1.1.1.35). Catalysed by 3-hydroxyacyl-CoA dehydrogenase / enoyl-CoA hydratase / 3-hydroxybutyryl-CoA epimerase: HEK616_45960.
  (2S,3S)-3-Hydroxy-2-methylbutanoyl-CoA <=> 2-Methylbut-2-enoyl-CoA. (2S,3S)-3-Hydroxy-2-methylbutanoyl-CoA <=> 2-Methylbut-2-enoyl-CoA + H2O (R04204, EC 4.2.1.17). Catalysed by enoyl-CoA hydratase: HEK616_56290; 3-hydroxyacyl-CoA dehydrogenase / enoyl-CoA hydratase / 3-hydroxybutyryl-CoA epimerase: HEK616_45960.
  2-Octaprenyl-6-methoxy-1,4-benzoquinone <=> 2-Octaprenyl-3-methyl-6-methoxy-1,4-benzoquinone. 2-Octaprenyl-6-methoxy-1,4-benzoquinone + S-Adenosyl-L-methionine <=> 2-Octaprenyl-3-methyl-6-methoxy-1,4-benzoquinone + S-Adenosyl-L-homocysteine (R04990). Catalysed by demethylmenaquinone methyltransferase / 2-methoxy-6-polyprenyl-1,4-benzoquinol methylase: menG.
  3,5-Dihydroxy-phenylglycine <=> 3,5-Dihydroxyphenylglyoxylate. 3,5-Dihydroxy-phenylglycine + 2-Oxoglutarate <=> 3,5-Dihydroxyphenylglyoxylate + L-Glutamate (R06634, EC 2.6.1.103). Catalysed by (S)-3,5-dihydroxyphenylglycine transaminase: avtA_1, avtA_2.
  Diplopterol <=> Squalene. Squalene + H2O <=> Diplopterol (R07323, EC 4.2.1.129). Catalysed by squalene-hopene/tetraprenyl-beta-curcumene cyclase: HEK616_45640.
  Butanoyl-CoA <=> Crotonoyl-CoA. Butanoyl-CoA + NADP+ <=> Crotonoyl-CoA + NADPH + H+ (R09738, EC 1.3.1.86). Catalysed by crotonyl-CoA reductase: HEK616_47020, HEK616_51550.
  dTDP-6-deoxy-beta-L-talose <=> dTDP-L-rhamnose (R10279, EC 5.1.3.25). Catalysed by dTDP-L-rhamnose 4-epimerase: HEK616_49690.
  meso-2,3-Butanediol <=> (R)-Acetoin. meso-2,3-Butanediol + NAD+ <=> (R)-Acetoin + NADH + H+ (R10505, EC 1.1.1.-). Catalysed by meso-butanediol dehydrogenase / (S,S)-butanediol dehydrogenase / diacetyl reductase: HEK616_25420, HEK616_37320.
  OA-6129 C <=> Deacetylepithienamycin F. OA-6129 C + H2O <=> Deacetylepithienamycin F + Pantothenate (R10752, EC 3.5.1.-). Catalysed by putative pantetheine hydrolase: HEK616_01090.
  Very-long-chain acyl-CoA <=> Very-long-chain alpha-carboxyacyl-CoA. ATP + Very-long-chain acyl-CoA + HCO3- <=> ADP + Orthophosphate + Very-long-chain alpha-carboxyacyl-CoA (R13256, EC 6.4.1.-). Catalysed by acetyl-CoA/propionyl-CoA/long-chain acyl-CoA carboxylase, biotin carboxylase, biotin carboxyl carrier protein: HEK616_60970; propionyl-CoA/long-chain acyl-CoA carboxylase carboxyl transferase subunit: HEK616_60860; acyl-CoA carboxylase epsilon subunit: HEK616_60870.
  dTDP-4-amino-2,4-dideoxy-beta-L-xylose <=> dTDP-4-methylamino-2,4-dideoxy-beta-L-xylose. S-Adenosyl-L-methionine + dTDP-4-amino-2,4-dideoxy-beta-L-xylose <=> S-Adenosyl-L-homocysteine + dTDP-4-methylamino-2,4-dideoxy-beta-L-xylose (R11476, EC 2.1.1.-). Catalysed by dTDP-4-amino-2,4-dideoxy-beta-L-xylose N-methyltransferase: HEK616_47500.
  Bilirubin <=> Biliverdin. Bilirubin + Oxidised coenzyme F420-(gamma-Glu)n <=> Biliverdin + Reduced coenzyme F420-(gamma-Glu)n (R12481, EC 1.3.98.-). Catalysed by F420H(2)-dependent biliverdin reductase: HEK616_71710.
  Links Very-long-chain acyl-[acyl-carrier protein] and Very-long-chain trans-2-enoyl-[acyl-carrier protein]. Very-long-chain acyl-[acyl-carrier protein] + NAD+ <=> Very-long-chain trans-2-enoyl-[acyl-carrier protein] + NADH + H+ (R13265, EC 1.3.1.118). Catalysed by meromycolic acid enoyl-[acyl-carrier protein] reductase: HEK616_16710, HEK616_70990.
  UDP-glucose <=> D-Glucose 1-phosphate. UTP + D-Glucose 1-phosphate <=> Diphosphate + UDP-glucose (R00289, EC 2.7.7.9). Catalysed by UTP--glucose-1-phosphate uridylyltransferase: HEK616_01320.
  D-Fructose <=> D-Fructose 6-phosphate. ATP + D-Fructose <=> ADP + D-Fructose 6-phosphate (R00760, EC 2.7.1.4). Catalysed by fructokinase: HEK616_15490.
  Sucrose <=> D-Fructose. Sucrose + H2O <=> D-Fructose + D-Glucose (R00801, EC 3.2.1.20). Catalysed by alpha-glucosidase: HEK616_12560, HEK616_12610, HEK616_23710, HEK616_27640, malZ (HEK616_30490), HEK616_49980.
  UDP-glucose <=> alpha,alpha'-Trehalose 6-phosphate. UDP-glucose + alpha-D-Glucose 6-phosphate <=> UDP + alpha,alpha'-Trehalose 6-phosphate (R02737, EC 2.4.1.15). Catalysed by trehalose 6-phosphate synthase: HEK616_63630.
  alpha,alpha'-Trehalose 6-phosphate <=> alpha,alpha-Trehalose. alpha,alpha'-Trehalose 6-phosphate + H2O <=> alpha,alpha-Trehalose + Orthophosphate (R02778, EC 3.1.3.12). Catalysed by trehalose 6-phosphate phosphatase: HEK616_63670.
  (S)-3-Methyl-2-oxopentanoic acid + Enzyme N6-(lipoyl)lysine <=> [Dihydrolipoyllysine-residue (2-methylpropanoyl)transferase] S-(2-methylbutanoyl)dihydrolipoyllysine + CO2 (R04225, EC 1.2.4.4). Catalysed by 2-oxoisovalerate dehydrogenase E1 component subunit alpha: pdhA_1 (HEK616_70200), pdhA_2 (HEK616_70340); 2-oxoisovalerate dehydrogenase E1 component subunit beta: HEK616_70210, HEK616_70350.
  Prephytoene diphosphate <=> all-trans-Phytoene + Diphosphate (R07270, EC 2.5.1.32). Catalysed by 15-cis-phytoene synthase: HEK616_29690, HEK616_45670, HEK616_76670.
  Enzyme N6-(dihydrolipoyl)lysine + NAD+ <=> Enzyme N6-(lipoyl)lysine + NADH + H+ (R07618, EC 1.8.1.4). Catalysed by dihydrolipoyl dehydrogenase: HEK616_13110, HEK616_50210.
  Long-chain acyl-[acyl-carrier protein] + NAD+ <=> Long-chain trans-2-enoyl-[acyl-carrier protein] + NADH + H+ (R13261, EC 1.3.1.118). Catalysed by meromycolic acid enoyl-[acyl-carrier protein] reductase: HEK616_16710, HEK616_70990.

Other genes on the map:
  HEK616_09120: pyruvate, phosphate dikinase [K01006; EC 2.7.9.1]
  HEK616_80310: L-ornithine 5-monooxygenase [K10531; EC 1.14.13.195, 1.14.13.196]
  pvcA (HEK616_25240): paerucumarin biosynthesis protein PvcA [K22952; EC 4.1.99.24]

Modules complete in this genome:
  Valine/isoleucine biosynthesis, pyruvate => valine / 2-oxobutanoate => isoleucine (M00019)
  Riboflavin biosynthesis, plants and bacteria, GTP => riboflavin/FMN/FAD (M00125)
  C10-C20 isoprenoid biosynthesis, bacteria (M00364)
  C10-C20 isoprenoid biosynthesis, archaea (M00365)
  Histidine biosynthesis, PRPP => histidine (M00026)
  Threonine biosynthesis, aspartate => homoserine => threonine (M00018)
  C5 isoprenoid biosynthesis, non-mevalonate pathway (M00096)
  Lycopene biosynthesis, geranylgeranyl-PP => lycopene (M00097)
  Type II polyketide backbone biosynthesis, acyl-CoA + malonyl-CoA => polyketide (M00778)
  Leucine biosynthesis, 2-oxoisovalerate => 2-oxoisocaproate (M00432)
  Siroheme biosynthesis, glutamyl-tRNA => siroheme (M00846)
  Ornithine-ammonia cycle (M00978)

Related pathways:
  Glycolysis / Gluconeogenesis; Citrate cycle (TCA cycle); Pentose phosphate pathway; Ascorbate and aldarate metabolism; Ubiquinone and other terpenoid-quinone biosynthesis; Arginine biosynthesis; Purine metabolism; Alanine, aspartate and glutamate metabolism; Tetracycline biosynthesis; Glycine, serine and threonine metabolism; Monobactam biosynthesis; Cysteine and methionine metabolism; Valine, leucine and isoleucine degradation; Valine, leucine and isoleucine biosynthesis; Lysine biosynthesis; Penicillin and cephalosporin biosynthesis; Carbapenem biosynthesis; Histidine metabolism; Tryptophan metabolism; Phenylalanine, tyrosine and tryptophan biosynthesis; Novobiocin biosynthesis; Phenazine biosynthesis; Phosphonate and phosphinate metabolism; Cyanoamino acid metabolism; Starch and sucrose metabolism; Streptomycin biosynthesis; Polyketide sugar unit biosynthesis; Acarbose and validamycin biosynthesis; Glycerophospholipid metabolism; alpha-Linolenic acid metabolism; Glyoxylate and dicarboxylate metabolism; Butanoate metabolism; Riboflavin metabolism; Pantothenate and CoA biosynthesis; Porphyrin metabolism; Terpenoid backbone biosynthesis; Carotenoid biosynthesis; Sesquiterpenoid and triterpenoid biosynthesis; Biosynthesis of various other secondary metabolites; Biosynthesis of various antibiotics; Biosynthesis of various plant secondary metabolites; Biosynthesis of siderophore group nonribosomal peptides; Biosynthesis of vancomycin group antibiotics; Biosynthesis of type II polyketide backbone; Biosynthesis of type II polyketide products; Biosynthesis of enediyne antibiotics
